One subsystem of 1319815.3 (emmamglass/ProbioticsAndWomensHealth), a genome-scale metabolic model of Cetobacterium somerae ATCC BAA-474: 5 reactions and 8 genes.
The model file names no subsystems; reactions are grouped by the subsystem or pathway that their identifiers have in BiGG, VMH, KEGG or MetaCyc, so a group may be only a fragment of its pathway.
The model names genes by KEGG entries, such as ful:C4N20_14225. These are probably homologs, not this organism's own genes.

- 4-Nitrophenyl phosphate + H2O <-> PNP + Phosphate in the cytosol. 4-Nitrophenylphosphatase (EC 3.1.3.1, 3.1.3.2, 3.1.3.41), encoded by ful:C4N20_14225 or fva:FV113G1_15950.
- 3-Hydroxy-5-oxohexanoate + Acetyl-CoA <-> 3-Hydroxy-5-oxohexanoyl-CoA + Acetate in the cytosol. 3-hydroxy-5-oxohexanoyl-CoA:acetate CoA-transferase (EC 2.8.3.-, 2.8.3.8), encoded by cazo:G3A45_10460 or cazo:G3A45_10465.
- Benzoyl phosphate + H2O -> Phosphate + H+ + Benzoate in the cytosol. Benzoyl phosphate phosphohydrolase (EC 3.6.1.7), encoded by ipo:Ilyop_1200.
- Vanillin + H2O + NAD <-> Vanillate + NADH + 2 H+ in the cytosol. vanillin:NAD oxidoreductase (EC 1.2.1.67), encoded by pstg:E8M01_18255 or phr:C6569_00880.
- Benzamide + H2O -> NH3 + Benzoate in the cytosol. Acylamide aminohydrolase (EC 3.5.1.4), encoded by lagg:B0E33_10030.

Genes: ful:C4N20_14225, fva:FV113G1_15950, cazo:G3A45_10460, cazo:G3A45_10465, ipo:Ilyop_1200, pstg:E8M01_18255, phr:C6569_00880, lagg:B0E33_10030

Subsystem: Aminobenzoate degradation